Exchange and demand reactions in an organism or community that the file does not name
Subsystem of 124 (SBRG/bigg_models), a genome-scale metabolic model of an organism or community that the file does not name. It holds 343 reactions.

Boundary reactions, extracellular, leaves the system: Hydrogen cyanide; Cyanate; Superoxide anion; octadecanoate (n-C18:0); (R)-Propane-1,2-diol; (S)-Propane-1,2-diol; 1,4-alpha-D-glucan; 1,5-Diaminopentane; 2',3'-Cyclic AMP; 2',3'-Cyclic CMP; 2',3'-Cyclic GMP; 2',3'-Cyclic UMP; 2,3-diaminopropionate; meso-2,6-Diaminoheptanedioate; 2-Dehydro-3-deoxy-D-gluconate; 3,4-Dihydroxyphenylacetaldehyde; 3'-AMP; 3'-cmp; 3'-GMP; 3-hydroxycinnamic acid; 3-Hydroxypropanoate; 3-(3-hydroxy-phenyl)propionate; 3'-UMP; 4-Aminobutanoate; 4-Hydroxyphenylacetaldehyde; 5-Dehydro-D-gluconate; 5-Methylthio-D-ribose; L-alanine-D-glutamate; L-alanine-D-glutamate-meso-2,6-diaminoheptanedioate; L-alanine-D-glutamate-meso-2,6-diaminoheptanedioate-D-alanine; L-alanine-L-glutamate; Acetate; Acetoacetate; Acetaldehyde; N-Acetyl-D-galactosamine; N-Acetyl-D-galactosamine 1-phosphate; N-Acetyl-D-glucosamine; N-Acetyl-D-glucosamine 1-phosphate; N-Acetyl-D-mannosamine; N-Acetylmuramate; N-Acetylneuraminate; 4-Amino-4-deoxy-L-arabinose modified core oligosaccharide lipid A; O-Acetyl-L-serine; Adenine; Adenosine; Adenosylcobalamin; silver; Agmatine; 2-Oxoglutarate; beta-Alanine; D-Alanine; L-Alanine; D-Alanyl-D-alanine; D-Allose; Allantoin; AMP; N-Acetyl-D-glucosamine(anhydrous)N-Acetylmuramic acid; L-Arabinose; Arbutin; aerobactin minus Fe3; Aerobactin; L-Arginine; L-Ascorbate; L-Asparagine; arsenite; L-Aspartate; Biotin; Butyrate (n-C4:0); butanesulfonate; Cobinamide; Cob(I)alamin; Cadmium; Cys-Gly; Choline; N,N'-diacetylchitobiose; Citrate; Chloramphenicol; CMP; core oligosaccharide lipid A; core oligosaccharide lipid A diphosphate; coprogen; coprogen unloaded (no Fe(III)); L-Carnitine; D-Carnitine; Cytosine; Cu+; D-Cysteine; L-Cysteine; Cytidine; Deoxyadenosine; dAMP; Decanoate (n-C10:0); dCMP; Deoxycytidine; Dodecanoate (n-C12:0); dGMP; Deoxyguanosine; Dihydroxyacetone; dIMP; Deoxyinosine; Dimethyl sulfide; Dimethyl sulfoxide; Dopamine; doxorubicin; dTMP; dUMP; Deoxyuridine; (enterobacterial common antigen)x4 core oligosaccharide lipid A; phosphoethanolamine KDO(2)-lipid (A); Enterochelin; Ethanolamine; ethanesulfonate; Ethanol; D-Fructose 6-phosphate; Formaldehyde; Fe(III)dicitrate; ferric 2,3-dihydroxybenzoylserine; Fe(III)hydroxamate; Fe(III)hydoxamate, unloaded; Ferrichrome; Ferrichrome minus Fe(III); Fe-enterobactin; ferroxamine; ferroxamine minus Fe(3); Formate; D-Fructose; fructoselysine; D-Fructuronate; L-Fucose; Fumarate; fusidic acid; D-Glucose 1-phosphate; sn-Glycero-3-phosphocholine; sn-Glycero-3-phosphoethanolamine; Glycerophosphoglycerol; sn-Glycero-3-phospho-1-inositol; Glycerophosphoserine; D-Glucose 6-phosphate; D-Galactose; beta D-Galactose; alpha-D-Galactose 1-phosphate; D-Galactarate; D-Galactonate; L-Galactonate; Galactitol; D-Galacturonate; D-Glucosamine; D-Glucosamine 6-phosphate; gamma-butyrobetaine; GDP.
Boundary reactions, extracellular, leaves the system: D-Gluconate; D-Glucarate; D-Glucuronate; D-Glucuronate 1-phosphate; L-Glutamine; L-Glutamate; Glycine; D-Glyceraldehyde; Glycine betaine; Glycerol; (R)-Glycerate; Glycerol 2-phosphate; Glycerol 3-phosphate; Glycolate; GMP; Guanosine; Oxidized glutathione; Reduced glutathione; GTP; Guanine; H2; Hydrogen peroxide; Hydrogen sulfide; hepta-acylated core oligosaccharide lipid A (E. coli); hepta-acylated KDO(2)-lipid (A); Hexadecanoate (n-C16:0); Hexadecenoate (n-C16:1); Hg2+; L-Histidine; L-Homoserine; Hexanoate (n-C6:0); Hypoxanthine; L-Idonate; L-Isoleucine; IMP; Indole; myo-Inositol; Inosine; Isethionic acid; KDO(2)-lipid IV(A); D-Lactate; L-Lactate; Lactose; L-Leucine; KDO(2)-lipid (A); cold adapted KDO(2)-lipid (A); Lipoate; L-Lysine; L-Lyxose; D-Malate; L-Malate; Maltose; Maltohexaose; Maltopentaose; Maltotriose; Maltotetraose; D-Mannose; D-Mannose 6-phosphate; 2(alpha-D-Mannosyl)-D-glycerate; Melibiose; Methanol; D-Methionine; L-Methionine; L-methionine-R-sulfoxide; L-Methionine Sulfoxide; minocycline; myo-Inositol hexakisphosphate; S-Methyl-L-methionine; D-Mannitol; methanesulfonate; Nitrous oxide; Nicotinate; NMN; Nitric oxide; Nitrite; Nitrate; novobiocin; (O16 antigen)x4 core oligosaccharide lipid A; octadecenoate (n-C18:1); octanoate (n-C8:0); Ornithine; Orotate; Phenylacetaldehyde; Phenethylamine; L-Phenylalanine; Protoheme; (R)-Pantothenate; Propionate (n-C3:0); Propanal; Phenylpropanoate; Phosphonate; L-Proline; L-Prolinylglycine; psicoselysine; O-Phospho-L-serine; Putrescine; Pyridoxamine; Pyridoxal; Pyridoxine; Pyruvate; Quinate; alpha-D-Ribose 5-phosphate; rifampin; D-Ribose; L-Rhamnose; D-Sorbitol; D-Serine; L-Serine; Shikimate; sulfur dioxide; Sulfite; Spermidine; Succinate; Sucrose; sulfoacetate; D-tartrate; L-tartrate; Taurine; Thiocyanate; Thiamin; L-Threonine; L-Threonine O-3-phosphate; Thymine; Thymidine; trimethylamine; Trimethylamine N-oxide; Trehalose; L-Tryptophan; Thiosulfate; tetradecanoate (n-C14:0); tetradecenoate (n-C14:1); tetracycline; Tyramine; L-Tyrosine; Phosphotyrosine; UDP-N-acetyl-D-glucosamine; UDP-N-acetyl-D-galactosamine; UDPglucose; UDPgalactose; UDP-D-glucuronate; UMP; Uracil; Urea; Uridine; L-Valine; Xanthine; Xanthosine 5'-phosphate; Xanthosine; D-Xylose; L-Xylulose.
Boundary reactions, extracellular, leaves the system: 3 Hydroxyphenylacetic acid; O6 antigen x4 core oligosaccharide lipid A; 3 Nitrotyramine; 6 Aminopenicillanic acid; 4 Hydroxyphenylacetic acid; Penicillin G; Phenylacetic acid; Salicin; D Galactosamine; Raffinose; D-Arabinose; 4-Hydroxyphenylacetate.
Boundary reactions, extracellular, both ways: Cu2+; Calcium; Chloride; CO2; Co2+; Fe2+; Fe3+; D-Glucose; H+; H2O; potassium; magnesium; Mn2+; Molybdate; Sodium; Ammonium; nickel; O2; Phosphate; Selenate; selenite; Sulfate; tungstate; Zinc.
Boundary reactions, cytosol, leaves the system: p-Cresol; 5'-deoxyribose; Aminoacetaldehyde; S-Adenosyl-4-methylthio-2-oxobutanoate; (2R,4S)-2-methyl-2,3,3,4-tetrahydroxytetrahydrofuran; Oxamate.
Boundary reactions, periplasm, leaves the system: 2 3 2'3' Tetrakis beta hydroxymyristoyl D glucosaminyl 1 6 beta D glucosamine 1 4' bisphosphate.